Arginine and proline metabolism in Bacteroides vulgatus ERR2230095
Subsystem of AGORA2 Bacteroides vulgatus ERR2230095, a genome-scale metabolic model of Bacteroides vulgatus ERR2230095, version 2.01. It holds 20 reactions and 19 genes.

1. 5-deoxyadenosine nuclosidase
   5-Deoxyadenosine + H2O → 5-deoxyribose + Adenine  (cytosol)

2. acetylglutamate kinase, EC 2.7.2.8
   N-acetyl-L-glutamate(2-) + ATP → N-acetyl-L-gamma-glutamyl phosphate(3-) + ADP  (cytosol)
   Genes: ERR2230095.contigs.RAST.CDS.3279

3. acetylornithine transaminase, EC 2.6.1.11
   N(2)-acetyl-L-ornithine + 2-Oxoglutarate ⇌ 2-acetamido-5-oxopentanoate + L-glutamate  (cytosol)
   Genes: ERR2230095.contigs.RAST.CDS.787

4. glutamate 5-kinase, EC 2.7.2.11
   ATP + L-glutamate → ADP + L-Glutamate 5-phosphate  (cytosol)
   Genes: ERR2230095.contigs.RAST.CDS.3721

5. Glutamate-5-semialdehyde dehydrogenase, reversible, EC 1.2.1.41
   L-Glutamate 5-phosphate + H+ + NADPH ⇌ L-Glutamate 5-semialdehyde + NADP+ + phosphate  (cytosol)
   Genes: ERR2230095.contigs.RAST.CDS.3722

6. Adenosylmethionine Decarboxylase, EC 4.1.1.50
   S-Adenosyl-L-methionine + H+ → S-Adenosylmethioninamine + CO2  (cytosol)
   Genes: ERR2230095.contigs.RAST.CDS.274

7. amidase, EC 3.5.1.4
   4-Guanidinobutanamide + H2O → 4-Guanidinobutanoate + Ammonium  (cytosol)
   Genes: ERR2230095.contigs.RAST.CDS.3889 or ERR2230095.contigs.RAST.CDS.2130

8. amidase, EC 3.5.1.4
   H2O + 2-Phenylacetamide → Ammonium + phenylacetate  (cytosol)
   Genes: ERR2230095.contigs.RAST.CDS.2130 or ERR2230095.contigs.RAST.CDS.3889

9. amidase, EC 3.5.1.4
   Acetamide + H2O → Acetate + Ammonium  (cytosol)
   Genes: ERR2230095.contigs.RAST.CDS.3889 or ERR2230095.contigs.RAST.CDS.2130

10. amidase, EC 3.5.1.4
   Acrylamide + H2O → acrylate + Ammonium  (cytosol)
   Genes: ERR2230095.contigs.RAST.CDS.3889 or ERR2230095.contigs.RAST.CDS.2130

11. arginine decarboxylase, EC 4.1.1.19
   L-arginine + H+ → agmatinium(2+) + CO2  (cytosol)
   Genes: ERR2230095.contigs.RAST.CDS.3280

12. Agmantine deiminase, EC 3.5.3.12
   agmatinium(2+) + H2O → N-Carbamoylputrescine + Ammonium  (cytosol)
   Genes: ERR2230095.contigs.RAST.CDS.2129

13. L-Erythro-4-Hydroxyglutamate:2-Oxoglutarate Aminotransferase, EC 2.6.1.1
   2-Oxoglutarate + erythro-4-hydroxy-L-glutamate(1-) → 4-hydroxy-2-oxoglutarate(2-) + L-glutamate  (cytosol)
   Genes: ERR2230095.contigs.RAST.CDS.2503 or ERR2230095.contigs.RAST.CDS.3892 or ERR2230095.contigs.RAST.CDS.2347 or ERR2230095.contigs.RAST.CDS.2414 or ERR2230095.contigs.RAST.CDS.2682

14. 2-dehydro-3-deoxy-phosphogluconate aldolase, EC 4.1.2.14
   4-hydroxy-2-oxoglutarate(2-) ⇌ glyoxylate + Pyruvate  (cytosol)
   Genes: ERR2230095.contigs.RAST.CDS.1657 and ERR2230095.contigs.RAST.CDS.1657

15. methylthioadenosine nucleosidase, EC 3.2.2.16
   5-Methylthioadenosine + H2O → 5-Methylthio-D-ribose + Adenine  (cytosol)
   Genes: ERR2230095.contigs.RAST.CDS.2690 and ERR2230095.contigs.RAST.CDS.2690

16. ornithine transaminase, EC 2.6.1.13
   2-Oxoglutarate + Ornithine → L-Glutamate 5-semialdehyde + L-glutamate  (cytosol)
   Genes: ERR2230095.contigs.RAST.CDS.2257

17. L-ProlineNADP+ 5-oxidoreductase, EC 1.5.1.2
   NADP+ + L-proline ⇌ 1-Pyrroline-5-carboxylate + 2 H+ + NADPH  (cytosol)
   Genes: ERR2230095.contigs.RAST.CDS.788

18. L-ProlineNAD+ 5-Oxidoreductase, EC 1.5.1.2, 1.5.99.8
   NAD+ + L-proline → 1-Pyrroline-5-carboxylate + 2 H+ + NADH  (cytosol)
   Genes: ERR2230095.contigs.RAST.CDS.788

19. Proline Dehydrogenase, EC 1.5.-.-, 1.5.99.8
   FAD + L-proline → 1-Pyrroline-5-carboxylate + FADH2 + H+  (cytosol)
   Genes: ERR2230095.contigs.RAST.CDS.858

20. Proline dehydrogenase (trans-4-Hydroxy-L-proline), EC 1.5.99.8
   trans-4-hydroxy-L-proline + FAD ⇌ L-1-Pyrroline-3-hydroxy-5-carboxylate + FADH2 + H+  (cytosol)
   Genes: ERR2230095.contigs.RAST.CDS.858

Genes: ERR2230095.contigs.RAST.CDS.3279, ERR2230095.contigs.RAST.CDS.787, ERR2230095.contigs.RAST.CDS.274, ERR2230095.contigs.RAST.CDS.2129, ERR2230095.contigs.RAST.CDS.3889, ERR2230095.contigs.RAST.CDS.2130, ERR2230095.contigs.RAST.CDS.3280, ERR2230095.contigs.RAST.CDS.1657, ERR2230095.contigs.RAST.CDS.2503, ERR2230095.contigs.RAST.CDS.3892, ERR2230095.contigs.RAST.CDS.2347, ERR2230095.contigs.RAST.CDS.2414, ERR2230095.contigs.RAST.CDS.2682, ERR2230095.contigs.RAST.CDS.3722, ERR2230095.contigs.RAST.CDS.3721, ERR2230095.contigs.RAST.CDS.2690, ERR2230095.contigs.RAST.CDS.2257, ERR2230095.contigs.RAST.CDS.788, ERR2230095.contigs.RAST.CDS.858